Cardiolipin Biosynthesis CL(i-12:0/17:0/a-21:0/22:0) (SMP0665254)

Organism: Rattus norvegicus
Category: Metabolite Pathway / Metabolic
Propagated by homology from SMP0224745

Summary
Cardiolipin (CL) is an important component of the inner mitochondrial membrane where it constitutes about 20% of the total lipid composition. It is essential for the optimal function of numerous enzymes that are involved in mitochondrial energy metabolism (Wikipedia). Cardiolipin biosynthesis occurs mainly in the mitochondria, but there also exists an alternative synthesis route for CDP-diacylglycerol that takes place in the endoplasmic reticulum. This second route may supplement this pathway. All membrane-localized enzymes are coloured dark green in the image. First, dihydroxyacetone phosphate (or glycerone phosphate) from glycolysis is used by the cytosolic enzyme glycerol-3-phosphate dehydrogenase [NAD(+)] to synthesize sn-glycerol 3-phosphate. Second, the mitochondrial outer membrane enzyme glycerol-3-phosphate acyltransferase esterifies an acyl-group to the sn-1 position of sn-glycerol 3-phosphate to form 1-acyl-sn-glycerol 3-phosphate (lysophosphatidic acid or LPA). Third, the enzyme 1-acyl-sn-glycerol-3-phosphate acyltransferase converts LPA into phosphatidic acid (PA or 1,2-diacyl-sn-glycerol 3-phosphate) by esterifying an acyl-group to the sn-2 position of the glycerol backbone. PA is then transferred to the inner mitochondrial membrane to continue cardiolipin synthesis. Fourth, magnesium-dependent phosphatidate cytidylyltransferase catalyzes the conversion of PA into CDP-diacylglycerol. Fifth, CDP-diacylglycerol--glycerol-3-phosphate 3-phosphatidyltransferase synthesizes phosphatidylglycerophosphate (PGP). Sixth, phosphatidylglycerophosphatase and protein-tyrosine phosphatase dephosphorylates PGP to form phosphatidylglycerol (PG). Last, cardiolipin synthase catalyzes the synthesis of cardiolipin by transferring a phosphatidyl group from a second CDP-diacylglycerol to PG. It requires a divalent metal cation cofactor.

References
PMID 15057822, PMID 22673903, PMID 15489334, PMID 15632090